Pathway: 2-Oxocarboxylic acid metabolism - Phragmites australis (common reed)
KEGG pathway paua01210
Organism: Phragmites australis (common reed) (Eukaryotes > Plants > Monocots > Grass family)
The steps and any description are KEGG's general ones. This genome's genes are matched to them by orthology.
Class: Pathway map

2-Oxocarboxylic acids, also called 2-oxo acids and alpha-keto acids, are the most elementary set of metabolites that includes pyruvate (2-oxopropanoate), 2-oxobutanoate, oxaloacetate (2-oxosuccinate) and 2-oxoglutarate. This diagram illustrates the architecture of chain extension and modification reaction modules for 2-oxocarboxylic acids. The chain extension module RM001 is a tricarboxylic pathway where acetyl-CoA derived carbon is used to extend the chain length by one. The chain modification modules RM002 (including RM032) and RM033, together with a reductive amination step (RC00006 or RC00036), generate basic and branched-chain amino acids, respectively. The modification module RM030 is used in the biosynthesis of glucosinolates, a class of plant secondary metabolites, for conversion to oxime followed by addition of thio-glucose moiety. Furthermore, the chain extension from 2-oxoadipate to 2-oxosuberate is followed by coenzyme B biosynthesis in methonogenic archaea.

Valine/isoleucine biosynthesis, pyruvate => valine / 2-oxobutanoate => isoleucine (module M00019, complete in this genome)
1) Pyruvate => (S)-2-Acetolactate. (S)-2-Acetolactate + CO2 <=> 2 Pyruvate (R00226, EC 2.2.1.6). Catalysed by acetolactate synthase I/II/III large subunit: 133918982, 133922100; acetolactate synthase I/III small subunit: 133900670, 133919257.
2) (S)-2-Acetolactate <=> 3-Hydroxy-3-methyl-2-oxobutanoic acid (R05071, EC 1.1.1.86). Catalysed by ketol-acid reductoisomerase: 133884896, 133916910.
3) 3-Hydroxy-3-methyl-2-oxobutanoic acid => (R)-2,3-Dihydroxy-3-methylbutanoate. (R)-2,3-Dihydroxy-3-methylbutanoate + NADP+ <=> 3-Hydroxy-3-methyl-2-oxobutanoic acid + NADPH + H+ (R04440, EC 1.1.1.86). Catalysed by ketol-acid reductoisomerase: 133884896, 133916910.
* Alternative to steps 2-3: (S)-2-Acetolactate => (R)-2,3-Dihydroxy-3-methylbutanoate. (R)-2,3-Dihydroxy-3-methylbutanoate + NADP+ <=> (S)-2-Acetolactate + NADPH + H+ (R04439, EC 1.1.1.86). Catalysed by ketol-acid reductoisomerase: 133884896, 133916910.
4) (R)-2,3-Dihydroxy-3-methylbutanoate => 3-Methyl-2-oxobutanoic acid. (R)-2,3-Dihydroxy-3-methylbutanoate <=> 3-Methyl-2-oxobutanoic acid + H2O (R04441, EC 4.2.1.9). Catalysed by dihydroxy-acid dehydratase: 133896105, 133899806.
5) 3-Methyl-2-oxobutanoic acid <=> L-Valine. L-Valine + 2-Oxoglutarate <=> 3-Methyl-2-oxobutanoic acid + L-Glutamate (R01214, EC 2.6.1.42). Catalysed by branched-chain amino acid aminotransferase: 133903592, 133907291, 133911960, 133916591, 133924745.
6) New starting compound: 2-Oxobutanoate => (S)-2-Aceto-2-hydroxybutanoate. Pyruvate + 2-Oxobutanoate <=> (S)-2-Aceto-2-hydroxybutanoate + CO2 (R08648, EC 2.2.1.6). Catalysed by acetolactate synthase I/II/III large subunit: 133918982, 133922100; acetolactate synthase I/III small subunit: 133900670, 133919257.
7) (S)-2-Aceto-2-hydroxybutanoate <=> (R)-3-Hydroxy-3-methyl-2-oxopentanoate (R05069, EC 1.1.1.86). Catalysed by ketol-acid reductoisomerase: 133884896, 133916910.
8) (R)-3-Hydroxy-3-methyl-2-oxopentanoate => (R)-2,3-Dihydroxy-3-methylpentanoate. (R)-2,3-Dihydroxy-3-methylpentanoate + NADP+ <=> (R)-3-Hydroxy-3-methyl-2-oxopentanoate + NADPH + H+ (R05068, EC 1.1.1.86). Catalysed by ketol-acid reductoisomerase: 133884896, 133916910.
9) (R)-2,3-Dihydroxy-3-methylpentanoate => (S)-3-Methyl-2-oxopentanoic acid. (R)-2,3-Dihydroxy-3-methylpentanoate <=> (S)-3-Methyl-2-oxopentanoic acid + H2O (R05070, EC 4.2.1.9). Catalysed by dihydroxy-acid dehydratase: 133896105, 133899806.
10) (S)-3-Methyl-2-oxopentanoic acid <=> L-Isoleucine. L-Isoleucine + 2-Oxoglutarate <=> (S)-3-Methyl-2-oxopentanoic acid + L-Glutamate (R02199, EC 2.6.1.42). Catalysed by branched-chain amino acid aminotransferase: 133903592, 133907291, 133911960, 133916591, 133924745.

Citrate cycle, first carbon oxidation, oxaloacetate => 2-oxoglutarate (module M00010, complete in this genome)
1) Oxaloacetate + Acetyl-CoA => Citrate. Citrate + CoA <=> Acetyl-CoA + H2O + Oxaloacetate (R00351, EC 2.3.3.1). Catalysed by citrate synthase: 133918549, 133922367, 133922479.
2) Citrate => Isocitrate. Citrate <=> cis-Aconitate + H2O (R01325, EC 4.2.1.3). Catalysed by aconitate hydratase: 133888031, 133896343, 133898336, 133899195, 133911536, 133916961. Then: Isocitrate <=> cis-Aconitate + H2O (R01900, EC 4.2.1.3). Catalysed by aconitate hydratase: 133888031, 133896343, 133898336, 133899195, 133911536, 133916961. Alternatively: Citrate <=> Isocitrate (R01324, EC 4.2.1.3). Catalysed by aconitate hydratase: 133888031, 133896343, 133898336, 133899195, 133911536, 133916961.
3) Isocitrate => 2-Oxoglutarate. Isocitrate + NADP+ <=> Oxalosuccinate + NADPH + H+ (R01899, EC 1.1.1.42). Catalysed by isocitrate dehydrogenase: 133884889, 133888509, 133906297, 133908392, 133916956, 133924554. Then: Oxalosuccinate <=> 2-Oxoglutarate + CO2 (R00268, EC 1.1.1.42). Catalysed by isocitrate dehydrogenase: 133884889, 133888509, 133906297, 133908392, 133916956, 133924554. Alternatively: Isocitrate + NADP+ <=> 2-Oxoglutarate + CO2 + NADPH + H+ (R00267, EC 1.1.1.42). Catalysed by isocitrate dehydrogenase: 133884889, 133888509, 133906297, 133908392, 133916956, 133924554. Alternatively: Isocitrate + NAD+ <=> 2-Oxoglutarate + CO2 + NADH + H+ (R00709, EC 1.1.1.41). Catalysed by isocitrate dehydrogenase (NAD+): 133888811, 133899485, 133910006, 133919213, 133921845, 133924425.

Ornithine biosynthesis, glutamate => ornithine (module M00028, complete in this genome)
1) L-Glutamate => N-Acetyl-L-glutamate. Acetyl-CoA + L-Glutamate <=> CoA + N-Acetyl-L-glutamate (R00259, EC 2.3.1.1). Catalysed by glutamate N-acetyltransferase / amino-acid N-acetyltransferase: 133916386; amino-acid N-acetyltransferase: 133890847, 133892312, 133915903.
2) N-Acetyl-L-glutamate => N-Acetyl-L-glutamate 5-phosphate. ATP + N-Acetyl-L-glutamate <=> ADP + N-Acetyl-L-glutamate 5-phosphate (R02649, EC 2.7.2.8). Catalysed by acetylglutamate kinase: 133921616, 133924707.
3) N-Acetyl-L-glutamate 5-phosphate => N-Acetyl-L-glutamate 5-semialdehyde. N-Acetyl-L-glutamate 5-semialdehyde + Orthophosphate + NADP+ <=> N-Acetyl-L-glutamate 5-phosphate + NADPH + H+ (R03443, EC 1.2.1.38). Catalysed by N-acetyl-gamma-glutamyl-phosphate reductase: 133910673, 133915847.
4) N-Acetyl-L-glutamate 5-semialdehyde => N-Acetylornithine. N-Acetylornithine + 2-Oxoglutarate <=> N-Acetyl-L-glutamate 5-semialdehyde + L-Glutamate (R02283, EC 2.6.1.11). Catalysed by acetylornithine aminotransferase: 133928361.
5) N-Acetylornithine => L-Ornithine. N-Acetylornithine + H2O <=> Acetate + L-Ornithine (R00669, EC 3.5.1.14, 3.5.1.16). Catalysed by acetylornithine deacetylase: 133921497; aminoacylase: 133895566, 133926453. Alternatively: N-Acetylornithine + L-Glutamate <=> L-Ornithine + N-Acetyl-L-glutamate (R02282, EC 2.3.1.35). Catalysed by glutamate N-acetyltransferase / amino-acid N-acetyltransferase: 133916386.

Leucine biosynthesis, 2-oxoisovalerate => 2-oxoisocaproate (module M00432, complete in this genome)
1) 3-Methyl-2-oxobutanoic acid + Acetyl-CoA => alpha-Isopropylmalate. alpha-Isopropylmalate + CoA <=> Acetyl-CoA + 3-Methyl-2-oxobutanoic acid + H2O (R01213, EC 2.3.3.13). Catalysed by 2-isopropylmalate synthase: 133886812, 133900431, 133904851.
2) alpha-Isopropylmalate => (2R,3S)-3-Isopropylmalate. alpha-Isopropylmalate <=> 2-Isopropylmaleate + H2O (R03968, EC 4.2.1.33). Catalysed by 3-isopropylmalate/(R)-2-methylmalate dehydratase large subunit: 133918270, 133922767; 3-isopropylmalate/(R)-2-methylmalate dehydratase small subunit: 133919444, 133921628. Then: (2R,3S)-3-Isopropylmalate <=> 2-Isopropylmaleate + H2O (R04001, EC 4.2.1.33). Catalysed by 3-isopropylmalate/(R)-2-methylmalate dehydratase large subunit: 133918270, 133922767; 3-isopropylmalate/(R)-2-methylmalate dehydratase small subunit: 133919444, 133921628.
3) (2R,3S)-3-Isopropylmalate => 4-Methyl-2-oxopentanoate. (2R,3S)-3-Isopropylmalate + NAD+ <=> (2S)-2-Isopropyl-3-oxosuccinate + NADH + H+ (R04426, EC 1.1.1.85). Catalysed by 3-isopropylmalate dehydrogenase: 133888131, 133925310. Then: 4-Methyl-2-oxopentanoate + CO2 <=> (2S)-2-Isopropyl-3-oxosuccinate (R01652). Non-enzymatic.

Isoleucine biosynthesis, pyruvate => 2-oxobutanoate (module M00535, partly present)
1) Pyruvate => (R)-2-Methylmalate. Reaction R07399. No gene is listed for this step.
2) (R)-2-Methylmalate => 2-Methylmaleate. (R)-2-Methylmalate <=> 2-Methylmaleate + H2O (R03896, EC 4.2.1.35). Catalysed by 3-isopropylmalate/(R)-2-methylmalate dehydratase large subunit: 133918270, 133922767; 3-isopropylmalate/(R)-2-methylmalate dehydratase small subunit: 133919444, 133921628.
3) 2-Methylmaleate => D-erythro-3-Methylmalate. 2-Methylmaleate + H2O <=> D-erythro-3-Methylmalate (R03898, EC 4.2.1.35). Catalysed by 3-isopropylmalate/(R)-2-methylmalate dehydratase large subunit: 133918270, 133922767; 3-isopropylmalate/(R)-2-methylmalate dehydratase small subunit: 133919444, 133921628.
4) D-erythro-3-Methylmalate => 2-Oxobutanoate. 2-Oxobutanoate + CO2 + NADH + H+ <=> D-erythro-3-Methylmalate + NAD+ (R00994, EC 1.1.1.85). Catalysed by 3-isopropylmalate dehydrogenase: 133888131, 133925310.

Further reactions
* L-Aspartate => 4-Phospho-L-aspartate. ATP + L-Aspartate <=> ADP + 4-Phospho-L-aspartate (R00480, EC 2.7.2.4). Catalysed by aspartate kinase: 133909521, 133913784, 133915006.
* 4-Phospho-L-aspartate => L-Aspartate 4-semialdehyde. L-Aspartate 4-semialdehyde + Orthophosphate + NADP+ <=> 4-Phospho-L-aspartate + NADPH + H+ (R02291, EC 1.2.1.11). Catalysed by aspartate-semialdehyde dehydrogenase: 133911253, 133915391.
* 2-Oxoglutarate <=> L-Glutamate. L-Alanine + 2-Oxoglutarate <=> Pyruvate + L-Glutamate (R00258, EC 2.6.1.2). Catalysed by alanine transaminase: 133893172, 133903067, 133903482, 133907138, 133907139; glutamate--glyoxylate aminotransferase: 133890036, 133892060.
* Links 2-Oxoglutarate + L-Phenylalanine and L-Glutamate + Phenylpyruvate. L-Phenylalanine + 2-Oxoglutarate <=> Phenylpyruvate + L-Glutamate (R00694, EC 2.6.1.1). Catalysed by aspartate aminotransferase, chloroplastic: 133920003, 133921012; aspartate aminotransferase, cytoplasmic: 133908794, 133921292; aspartate aminotransferase, mitochondrial: 133918707.
* Links 2-Oxoglutarate + L-Tyrosine and L-Glutamate + 3-(4-Hydroxyphenyl)pyruvate. L-Tyrosine + 2-Oxoglutarate <=> 3-(4-Hydroxyphenyl)pyruvate + L-Glutamate (R00734, EC 2.6.1.1). Catalysed by aspartate aminotransferase, chloroplastic: 133920003, 133921012; aspartate aminotransferase, cytoplasmic: 133908794, 133921292; aspartate aminotransferase, mitochondrial: 133918707.
* 2-Oxoglutarate => Succinyl-CoA. 2-Oxoglutarate + CoA + NAD+ <=> Succinyl-CoA + CO2 + NADH + H+ (R08549, EC 1.2.1.105). Catalysed by 2-oxoglutarate dehydrogenase E1 component: 133888288, 133893466, 133924098; dihydrolipoyl dehydrogenase: 133885771, 133900788, 133900902, 133911446, 133911664, 133928489, 133928500; 2-oxoglutarate dehydrogenase E2 component (dihydrolipoamide succinyltransferase): 133888012, 133922089, 133924108.
* 2-Oxoadipate => Glutaryl-CoA. 2-Oxoadipate + CoA + NAD+ <=> Glutaryl-CoA + CO2 + NADH + H+ (R01933, EC 1.2.1.-). Catalysed by dihydrolipoyl dehydrogenase: 133885771, 133900788, 133900902, 133911446, 133911664, 133928489, 133928500; 2-oxoglutarate dehydrogenase E2 component (dihydrolipoamide succinyltransferase): 133888012, 133922089, 133924108.
* Pyruvate => Acetyl-CoA. Pyruvate + CoA + NAD+ <=> Acetyl-CoA + CO2 + NADH + H+ (R00209, EC 1.2.1.104). Catalysed by pyruvate dehydrogenase E1 component subunit alpha: 133888531, 133919758, 133921279, 133923868, 133930532; pyruvate dehydrogenase E1 component subunit beta: 133896175, 133897241, 133898885, 133901325, 133904892, 133912945, 133915806; dihydrolipoyl dehydrogenase: 133885771, 133900788, 133900902, 133911446, 133911664, 133928489, 133928500; pyruvate dehydrogenase E2 component (dihydrolipoyllysine-residue acetyltransferase): 133895731, 133897809, 133899722, 133904994, 133906747, 133913593, 133915204, 133918186, 133922869.
* 3-Methyl-2-oxobutanoic acid => 2-Methylpropanoyl-CoA. 3-Methyl-2-oxobutanoic acid + CoA + NAD+ <=> 2-Methylpropanoyl-CoA + CO2 + NADH + H+ (R01210, EC 1.2.1.25). Catalysed by 2-oxoisovalerate dehydrogenase E1 component subunit alpha: 133905338; 2-oxoisovalerate dehydrogenase E1 component subunit beta: 133891893; dihydrolipoyl dehydrogenase: 133885771, 133900788, 133900902, 133911446, 133911664, 133928489, 133928500; 2-oxoisovalerate dehydrogenase E2 component (dihydrolipoyl transacylase): 133900465, 133911116.
* 2-Oxobutanoate <=> (S)-2-Aminobutanoate. (S)-2-Aminobutanoate + 2-Oxoglutarate <=> 2-Oxobutanoate + L-Glutamate (R10991, EC 2.6.1.42). Catalysed by branched-chain amino acid aminotransferase: 133903592, 133907291, 133911960, 133916591, 133924745.
* 2-Oxobutanoate <=> (S)-2-Aminobutanoate. L-Alanine + 2-Oxobutanoate <=> Pyruvate + (S)-2-Aminobutanoate (R10992, EC 2.6.1.44). Catalysed by alanine-glyoxylate transaminase / (R)-3-amino-2-methylpropionate-pyruvate transaminase: 133884492, 133911028, 133911700, 133916141, 133929075.
* (S)-3-Methyl-2-oxopentanoic acid => (S)-2-Methylbutanoyl-CoA. (S)-3-Methyl-2-oxopentanoic acid + CoA + NAD+ <=> (S)-2-Methylbutanoyl-CoA + CO2 + NADH + H+ (R03171, EC 1.2.1.25). Catalysed by 2-oxoisovalerate dehydrogenase E1 component subunit alpha: 133905338; 2-oxoisovalerate dehydrogenase E1 component subunit beta: 133891893; dihydrolipoyl dehydrogenase: 133885771, 133900788, 133900902, 133911446, 133911664, 133928489, 133928500; 2-oxoisovalerate dehydrogenase E2 component (dihydrolipoyl transacylase): 133900465, 133911116.
* Oxaloacetate <=> L-Aspartate. L-Aspartate + 2-Oxoglutarate <=> Oxaloacetate + L-Glutamate (R00355, EC 2.6.1.1). Catalysed by aspartate aminotransferase, chloroplastic: 133920003, 133921012; aspartate aminotransferase, cytoplasmic: 133908794, 133921292; aspartate aminotransferase, mitochondrial: 133918707.
* alpha-Isopropylmalate => (2R,3S)-3-Isopropylmalate. (2R,3S)-3-Isopropylmalate <=> alpha-Isopropylmalate (R10170, EC 4.2.1.33). Catalysed by 3-isopropylmalate/(R)-2-methylmalate dehydratase large subunit: 133918270, 133922767; 3-isopropylmalate/(R)-2-methylmalate dehydratase small subunit: 133919444, 133921628.
* (2R,3S)-3-Isopropylmalate => 4-Methyl-2-oxopentanoate. (2R,3S)-3-Isopropylmalate + NAD+ <=> 4-Methyl-2-oxopentanoate + CO2 + NADH + H+ (R10052, EC 1.1.1.85). Catalysed by 3-isopropylmalate dehydrogenase: 133888131, 133925310.
* 4-Methyl-2-oxopentanoate <=> L-Leucine. L-Leucine + 2-Oxoglutarate <=> 4-Methyl-2-oxopentanoate + L-Glutamate (R01090, EC 2.6.1.42). Catalysed by branched-chain amino acid aminotransferase: 133903592, 133907291, 133911960, 133916591, 133924745.
* 4-Methyl-2-oxopentanoate => 3-Methylbutanoyl-CoA. 4-Methyl-2-oxopentanoate + CoA + NAD+ <=> 3-Methylbutanoyl-CoA + CO2 + NADH + H+ (R01651, EC 1.2.1.25). Catalysed by 2-oxoisovalerate dehydrogenase E1 component subunit alpha: 133905338; 2-oxoisovalerate dehydrogenase E1 component subunit beta: 133891893; dihydrolipoyl dehydrogenase: 133885771, 133900788, 133900902, 133911446, 133911664, 133928489, 133928500; 2-oxoisovalerate dehydrogenase E2 component (dihydrolipoyl transacylase): 133900465, 133911116.
* L-Alanine <=> Pyruvate. L-Alanine + Glyoxylate <=> Pyruvate + Glycine (R00369, EC 2.6.1.44). Catalysed by alanine-glyoxylate transaminase / (R)-3-amino-2-methylpropionate-pyruvate transaminase: 133884492, 133911028, 133911700, 133916141, 133929075; alanine-glyoxylate transaminase / serine-glyoxylate transaminase / serine-pyruvate transaminase: 133899737; glutamate--glyoxylate aminotransferase: 133890036, 133892060.
* 2-(2'-Methylthio)ethylmalic acid <=> 3-(2'-Methylthio)ethylmalic acid (R08620, EC 4.2.1.170). Catalysed by 3-isopropylmalate/(R)-2-methylmalate dehydratase large subunit: 133918270, 133922767.
* Links 2-Oxo-5-methylthiopentanoic acid and Homomethionine. 2-Oxo-5-methylthiopentanoic acid + L-Amino acid <=> Homomethionine + 2-Oxo acid (R08622, EC 2.6.1.-). Catalysed by branched-chain amino acid aminotransferase: 133903592, 133907291, 133911960, 133916591, 133924745.
* 2-(3'-Methylthio)propylmalic acid <=> 3-(3'-Methylthio)propylmalic acid (R08624, EC 4.2.1.170). Catalysed by 3-isopropylmalate/(R)-2-methylmalate dehydratase large subunit: 133918270, 133922767.
* Links 2-Oxo-6-methylthiohexanoic acid and Dihomomethionine. 2-Oxo-6-methylthiohexanoic acid + L-Amino acid <=> Dihomomethionine + 2-Oxo acid (R08626, EC 2.6.1.-). Catalysed by branched-chain amino acid aminotransferase: 133903592, 133907291, 133911960, 133916591, 133924745.
* 2-(4'-Methylthio)butylmalic acid <=> 3-(4'-Methylthio)butylmalic acid (R08628, EC 4.2.1.170). Catalysed by 3-isopropylmalate/(R)-2-methylmalate dehydratase large subunit: 133918270, 133922767.
* 2-(5'-Methylthio)pentylmalic acid <=> 3-(5'-Methylthio)pentylmalic acid (R08634, EC 4.2.1.170). Catalysed by 3-isopropylmalate/(R)-2-methylmalate dehydratase large subunit: 133918270, 133922767.
* 2-(6'-Methylthio)hexylmalic acid <=> 3-(6'-Methylthio)hexylmalic acid (R08641, EC 4.2.1.170). Catalysed by 3-isopropylmalate/(R)-2-methylmalate dehydratase large subunit: 133918270, 133922767.
* 2-(7'-Methylthio)heptylmalic acid <=> 3-(7'-Methylthio)heptylmalic acid (R08645, EC 4.2.1.170). Catalysed by 3-isopropylmalate/(R)-2-methylmalate dehydratase large subunit: 133918270, 133922767.
* L-Tyrosine => (E)-4-Hydroxyphenylacetaldoxime. L-Tyrosine + 2 Oxygen + 2 [Reduced NADPH---hemoprotein reductase] <=> (E)-4-Hydroxyphenylacetaldehyde oxime + 2 [Oxidized NADPH---hemoprotein reductase] + 3 H2O + CO2 (R10671, EC 1.14.14.36). Catalysed by tyrosine N-monooxygenase: 133915009.

Modules complete in this genome
* Valine/isoleucine biosynthesis, pyruvate => valine / 2-oxobutanoate => isoleucine (M00019)
* Ornithine biosynthesis, glutamate => ornithine (M00028)
* Citrate cycle, first carbon oxidation, oxaloacetate => 2-oxoglutarate (M00010)
* Citrate cycle, second carbon oxidation, 2-oxoglutarate => oxaloacetate (M00011)
* Leucine biosynthesis, 2-oxoisovalerate => 2-oxoisocaproate (M00432)
* Pyruvate oxidation, pyruvate => acetyl-CoA (M00307)
